One subsystem of AGORA2 Streptococcus agalactiae STIR CD 09, a genome-scale metabolic model of Streptococcus agalactiae STIR CD 09, version 2.01: 473 reactions and 120 genes.

- ATP + Water -> ADP + proton + hydrogenphosphate in the cytosol. Demand for ATP, Cytosolic, no gene assigned.
- -> DNA replication in the cytosol. DNA replication, encoded by SAG0122_RS115320 and (WP_000221690.1 or SAG0122_RS112420) and SAG0122_RS112545 and SAG0122_RS110755 and SAG0122_RS110375 and SAG0122_RS110975 and (WP_000351871.1 or SAG0122_RS112425) and SAG0122_RS118180 and (WP_000609586.1 or SAG0122_RS111600) and unknown gene and SAG0122_RS116620 and SAG0122_RS113730 and SAG0122_RS110650 and (dnaA or SAG0122_RS115315) and SAG0122_RS113855 and (SAG0122_RS117250 or WP_001884145.1) and (QOR44_RS03030 or WP_000134064.1 or SAG0122_RS114325) and (SAG0122_RS117675 or WP_000246608.1) and SAG0122_RS118175 and SAG0122_RS114515 and unknown gene and SAG0122_RS113990 and (WP_001152978.1 or SAG0122_RS113025).
- -> Protein biosynthesis in the cytosol. Protein biosynthesis, encoded by SAG0122_RS117470 and SAG0122_RS118435 and SAG0122_RS118420 and SAG0122_RS110570 and SAG0122_RS118460 and SAG0122_RS113340 and SAG0122_RS116685 and unknown gene and SAG0122_RS118580 and SAG0122_RS114045 and SAG0122_RS115265 and SAG0122_RS115905 and SAG0122_RS112165 and SAG0122_RS115125 and SAG0122_RS111995 and SAG0122_RS114410 and (SAG0122_RS113735 or WP_000163892.1) and SAG0122_RS117505 and SAG0122_RS116385 and SAG0122_RS117465 and SAG0122_RS113400 and SAG0122_RS116410 and unknown gene and SAG0122_RS112760 and SAG0122_RS118415 and SAG0122_RS111155 and SAG0122_RS117495 and SAG0122_RS114370 and unknown gene and (WP_000282851.1 or SAG0122_RS115365) and SAG0122_RS117475 and SAG0122_RS114345 and SAG0122_RS116125 and SAG0122_RS111090 and SAG0122_RS112750 and SAG0122_RS111425 and SAG0122_RS111085 and SAG0122_RS115900 and SAG0122_RS115480 and SAG0122_RS111145 and SAG0122_RS118390 and SAG0122_RS111605 and SAG0122_RS118475 and SAG0122_RS110560 and SAG0122_RS118570 and SAG0122_RS110840 and SAG0122_RS114800 and SAG0122_RS117395 and SAG0122_RS115915 and SAG0122_RS118395 and SAG0122_RS117500 and SAG0122_RS117260 and SAG0122_RS118430 and SAG0122_RS115910 and SAG0122_RS111870 and SAG0122_RS115930 and SAG0122_RS111875 and SAG0122_RS116215 and SAG0122_RS117480 and SAG0122_RS112755 and SAG0122_RS117490 and SAG0122_RS118465 and SAG0122_RS117485 and (SAG0122_RS111790 or SAG0122_RS118410) and SAG0122_RS111200 and SAG0122_RS111595 and SAG0122_RS118400 and SAG0122_RS118070 and SAG0122_RS116825 and SAG0122_RS118440 and SAG0122_RS117390 and SAG0122_RS114605 and SAG0122_RS117510 and SAG0122_RS112990 and SAG0122_RS111420 and SAG0122_RS115140 and SAG0122_RS118405.
- -> RNA transcription in the cytosol. RNA transcription, encoded by SAG0122_RS117975 and SAG0122_RS116225 and SAG0122_RS116230 and (SAG0122_RS117850 or WP_000754611.1) and SAG0122_RS118470 and (SAG0122_RS117245 or WP_001884146.1) and SAG0122_RS111220 and SAG0122_RS113995 and SAG0122_RS114010 and SAG0122_RS111280 and SAG0122_RS114015 and unknown genes.
Boundary reactions, cytosol, leaves the system: 5-deoxyribose; 5-Methylthio-D-ribose; Hydroquinone; Sodium; Biotin; 5-Deoxyadenosine; teichuronic acid (GlcA + GalNac, 45 repeating unit).
Boundary reactions, cytosol, both ways: 4,5-dihydroxy-2,3-pentanedione; Produced biomass; Peptidoglycan polymer (n-1 subunits); Sulfur.
Boundary reactions, extracellular space, both ways: 1-hydroxy S-ibuprofen; 1-hydroxy S-ibuprofen-glucuronide; 1-OH-midazolam-glucuronide; 1-OH-midazolam; meso-2,6-Diaminoheptanedioate; 2-hydroxy-atorvastatin-acid / ortho-hydroxy-atorvastatin acid; 2-hydroxy-atorvastatin-acyl-glucuronide; 2-hydroxy-atorvastatin-lactone / ortho-hydroxy-atorvastatin lactone; 2-hydroxy-atorvastatin-lactone-glucuronide; 2-hydroxy-S-ibuprofen; 2-hydroxy S-ibuprofen-glucuronide; 2-Hydroxycarbamazepine; 2-Hydroxy Carbamazepine Glucuronide; 2-Hydroxymetronidazole; 2-Hydroxymetronidazole Glucuronide; 3-hydroxy S-ibuprofen; 3-hydroxy S-ibuprofen-glucuronide; 3-methoxy-acetaminophen; 3-Hydroxycarbamazepine; 3-Hydroxy Carbamazepine Glucuronide; 3-Hydroxydesloratadine; 3-Hydroxydesloratadine Glucuronide; 3-Hydroxy N-Desethylamiodarone (3-Hydroxy_MDEA) (M8); 3-Hydroxy N-Desethylamiodarone Glucuronide (3-Hydroxy_MDEA_Glc) (M15); 3-Hydroxymorphinan; 3-Hydroxymorphinan O-Glucuronide; 4-Amino-5-hydroxymethyl-2-methylpyrimidine; 4-Dehydroxytempol; 4-Dehydroxytempol 1-O-Glucuronide; 4-OH-midazolam-glucuronide; 4-Hydroxydiclofenac; 4-Hydroxydiclofenac Glucuronide; 4-Hydroxybenzyl Ketoprofen; 4-Hydroxybenzyl Ketoprofen Glucuronide; 4-Hydroxy Levamisole (M1); 4-Hydroxy Levamisole Glucuronide; 4-Hydroxymethamphetamine; 4-Hydroxymethamphetamine Glucuronide; 4-Hydroxypropanolol; 4-Hydroxypropranolol Glucuronide; 4-Hydroxytriazolam; 4-Hydroxy Triazolam Glucuronide; 4-Hydroxyvoriconazole; 4-Hydroxyvoriconazole Glucuronide; 4-OH-midazolam; 5-Hydroxy-Sulfapyridine; 5-Hydroxy-Sulfapyridine-O-Glucuronide; 5-hydroxy-fluvastatin; 5-hydroxy-fluvastatin-glucuronide; 6-beta-OH-gliclazide; 6-beta-OH-gliclazide-glucuronide; 6-hydroxy-fluvastatin; 6-hydroxy-fluvastatin-glucuronide; 7-beta-OH-gliclazide; 7-beta-OH-gliclazide-glucuronide; 7-hydroxy-Efavirenz; 7-hydroxy-Efavirenz Glucuronide; 8,14-Dihydroxyefavirenz; 8,14-Dihydroxyefavirenz Glucuronide; 8-hydroxy-Efavirenz; 8-hydroxy-Efavirenz Glucuronide; chenodeoxycholate; N-Hydroxylated Phenacetin; N-Hydroxylated Phenacetin Glucuronide; R-6-Hydroxywarfarin; R-6-Hydroxywarfarin Glucuronate; R-7-Hydroxywarfarin; R-7-Hydroxy Warfarin Glucuronate; R-8-Hydroxywarfarin; R-8-Hydroxywarfarin Glucuronate; S-4-Hydroxywarfarin; S-4-Hydroxywarfarin Glucuronate; S-6-Hydroxywarfarin; S-6-Hydroxywarfarin Glucuronate; Acetate; Acetyl 4-Aminobenzoylglycine; Acetyl 4-Aminobenzoylglycine Glucuronide; Acetaldehyde; N-acetyl-D-glucosamine; acetaminophen/ paracetamol; Acetaminophen Glucuronide; Acetaminophen glucuronide; N-acetylneuraminate; (R)-Acetoin; Adenine; Adenosylcobalamin; L-alanine; L-alanyl-L-aspartate; L-alanyl-L-glutamine; L-alanyl-L-glutamate; L-alanylglycine; L-alanyl-L-histidine; L-alanyl-L-leucine; L-alanyl-L-threonine; 4-Hydroxyalprazolam; 4-Hydroxyalprazolam Glucuronide; Alpha-Hydroxyalprazolam; Alpha-Hydroxyalprazolam Glucuronide; Desmethylalfentanil (AM14); Desmethylalfentanil Glucuronide (AM14 Glucuronide); AM1c (cyclosporine); AM1c-glucuronide (cyclosporine); N-(4-Hydroxyphenyl)Propanamide (AM5); N-(4-Hydroxyphenyl)Propanamide Glucuronide (AM5 Glucuronide); Desmethylnoralfentanil (AM6); Desmethylnoralfentanil Glucuronide (AM6 Glucuronide); Amiodarone; Carboxylamiodarone (M12); Carboxylamiodarone Glucuronide (M19); Amiodarone Glucuronide (M16); 4-Aminobenzoylglycine; 4-Aminobenzoylglycine Glucuronide; Oxidation Product Of M3 M6; Amantadine M6 Glucuronide; L-arabinose; Arbutin; L-arginine; Arsenobetaine; L-aspartate; atorvastatin-acid; atorvastatin-acyl-glucuronide / G2; atorvastatin-ether-glucuronide -G1; atorvastatin-lactone; atorvastatin-lactone-ether-glucuronide / G3; (Bis-(P-Hydroxyphenyl)-Pyridyl-2-Methane; Bis-(P-Hydroxy-Phenyl)-Pyridyl-2-Methane Glucuronide; BILR 355; BILR M10; BILR M12; BILR M14; BILR M15; BILR M16; BILR M7; Bosentan; Bosentan Glucuronide; Biotin; benzoate; Benzoic Acid Glucuronide; calcium(2+); S-carboxy ibuprofen; S-carboxy ibuprofen glucuronide; Carbamazepine; Carbamazepine Glucuronide; Cadmium; CD6168; CD6168 Glucuronide; cellobiose; L-cysteinylglycine; Chloramphenicol; Chloramphenicol 3-Glucuronide.
Boundary reactions, extracellular space, both ways: Choline; Cholate; Choline sulfate; Citrate; Chloride; Celecoxib; Carboxycelecoxib; Carboxycelecoxib Glucuronide; Celecoxib Glucuronide; Clopidogrel Carboxylic Acid; Clopidogrel Acyl-Beta-D-Glucuronide; Carbon dioxide; Co2+; L-Carnitine; cerivastatin-M1; cerivastatin-M23; crotonobetaine; Cu2+; cerivastatin-M1-glucuronide; cerivastatin-M23-glucuronide; L-cysteine; Deaminated Amiodarone (M5); Deaminated Amiodarone Glucuronide (M14); Diclofenac; Diclofenac Acyl Glucuronide; deoxycholic acid; Di-N-Desethylamiodarone (DDEA); Di-N-Desethylamiodarone Glucuronide Conjugate (DDEA_Glc); Desmethylastemizole; Desmethylastemozole Glucuronide; glycochenodeoxycholate; Diacetyl; Digoxin; Digoxin 16-Glucuronide; Deleobuvir; Deleobuvir Glucuronide; 5-O-Desmethyl Donepezil; 6-O-Desmethyldonepezil; Donepezil Metabolite M11; Donepezil Metabolite M12; Donepezil Metabolite M13; Donepezil Metabolite M14; Donepezil Metabolite M9; Etravarine Dihydroxylated (M4, M5, M6); Etravarine Dihydroxylated Glucuronide; Dihydroxyvoriconazole; Dihydroxyvoriconazole Glucuronide; 2-deoxy-D-ribose; Dextrorphan; Dextrorphan O-Glucuronide; Efavirenz; Efavirenz Glucuronide; Eltrombopag; Eltrombopag Glucuronide (M2); Eltrombopag M3 (Glucuronide Conjugate); Eltrombopag M4 (Glucuronide Conjugate); Estradiol c; 17beta-estradiol 3-glucosiduronic acid; Estriol c; 16-Glucuronide-estriol; Estrone cytosol; estrone 3-glucosiduronic acid; Ethanol; Ezetimibe; Ezetimibe Glucuronide; Fe2+; Fe3+; Ferrichrome; Folate; Formate; D-Fructose; Fumarate; fluvastatin; fluvstatin-glucuronide; des-isopropyl-dihydro-fluvastatin-tetranor; des-isopropyl-dihydro-fluvastatin-tetranor-glucuronide; D-Galactose; galactitol; D-Glucosamine; gamma-butyrobetaine; glycolaldehyde; glycocholate; glucuronide-conjugate of 3-methoxy-acetaminophen; D-glucose; D-glucuronate; L-glutamine; Galantamine; Galantamine Glucuronide; L-glutamate; Glycine; Glycyl-L-asparagine; Glycyl-L-aspartate; glycine betaine; Glycerol; Glycerol 3-phosphate; Gly-Cys; Glycyl-L-glutamine; Glycyl-L-glutamate; Glycylleucine; Glycyl-L-methionine; Glycylphenylalanine; Glycylproline; Glycyl-L-tyrosine; Gemfibrozil; Gemfibrozil 1-O-Beta-Glucuronide; Gemfibrozil M1 (4-Ring Hydroxylated Metabolite); Gemfibrozil M2 (Benzyl Alcohol Metabolite); Gemfibrozil M3 (Benzoic Acid Metabolite); M3 Glucuronide; M2 Glucuronide; M1 Glucuronide; glucuronide-thiomethyl-acetaminophen conjugate; proton; Water; Hydrogen sulfide; L-histidine; Hesperetin; Hesperetin 3,7-Diglucuronide; Hesperetin 3-O-Glucuronide (Aglycone Of Hesperidin); Hesperetin 3-O-Sulfate; Hesperetin 3-O-Glucuronide 7-Sulfate; Hesperetin 7-O-Glucuronide (Aglycone Of Hesperidin); Hesperetin 7-O-Sulfate; Hesperetin 7-O-Glucuronide 3-Sulfate; Hypoxanthine; ibuprofen-S; ibuprofen acyl glucuronide; L-isoleucine; Indomethacin; Indomethacin Glucuronide; Indinavir; Indanyl Glucuronide M1; Isosorbide 5-Mononitrate; Isosorbide 5-Mononitrate 2-Beta-D-Glucuronide; potassium; Ketoprofen (2-(3-Benzoylphenyl)Propionic Acid); Ketoprofen Glucuronide; D-lactate; L-lactate; L-leucine; Losartan-E3174/ losartan-M6; Losartan; Losartan-N1-glucuronide; Losartan-M4 (glucuronide derivative); Losartan-N2-glucuronide / Losartan-M7; L-lysine; Maltose; Maltohexaose; maltotriose; D-Mannose.
Boundary reactions, extracellular space, both ways: mannotriose (beta-1,4); Midazolam; Midazolam Glucuronide; Midazolam-Glucuronide; D-Methionine; L-methionine; L-methionyl-L-alanine; L-methionine-R-sulfoxide; L-Methionine Sulfoxide; magnesium; Misonidazole; Misonidazole Glucuronide; Mn2+; D-Mannitol; Morphine; Morphine 3-Glucuronide; Morphine 6-Glucuronide; Metronidazole; Metronidazole Beta-D-Glucuronide; Sodium; Nicotinate; Ammonium; Nisoldipine (M5); Nisoldipine (M5) Glucuronide; Norverapamil; Norverapamil Glucuronide; O2; O-Desmethylepigalantamine; O-Desmethylepigalantamine Glucuronide; O-Desmethylgalantamine; O-Desmethylgalantamine Glucuronide; Etravarine Monohydroxylated (M1, M2, M3); Etravarine Monohydroxylated Glucuronide (M7); P-Hydroxyphenobarbital; Phenobarbital O-Glucuronide; Ornithine; L-phenylalanine; Protoheme; p-hydroxyphenylpropionic acid; 3-(3-Hydroxyphenyl)Propionate Glucuronide; Phenacetin Glucuronide; hydrogenphosphate; (R)-Pantothenate; L-proline; Probenecid; Probenecid Acyl Beta-D-Glucuronide; Prontosil; Prontosil Glucuronide; Propranolol; Propranolol Glucuronide; Paroxetine Mi; Paroxetine Mii; Paroxetine Mii Glucuronide; Paroxetine Mi Glucuronide; Putrescine; pitavastatin; pitavastatin-glucuronide; pullulan (n=1200 repeat units, alpha-1,4 and alph-1,6 bounds); pravastatin; pravastatin glucuronide; Ubiquinone-8; R406; Lactam N-Glucuronide Of R406; R529; Glucuronide R529; Regorafenib; regorafenib-N-ß-glucuronide; Repaglinide; Repaglinide Acyl-Beta-D-Glucuronide; D-ribose; Riboflavin; SKF 104557 (N-Despropyl Ropinirole); SKF 104557 Carbamyl Glucuronide; SKF 96990; SKF 96990 Glucuronide; Hydroxy Ropinirole; SKF 89124 Glucuronide; rosuvastatin; rosuvastatin-glucuronide; Salicin; Sb-611855 (Intermediate Of M3); Sb_Y (Intermediate Of M4); D-glucitol; SCH 488128; SCH 57871; SCH 57871 Glucuronide; L-serine; Nw 1689 (N-Dealkylated Safinamide); Nw 1689 Acyl Glucuronide; Sulfathiazole; Sulfathiazole Glucuronide; simvastatin-acyl-glucuronide; 2-Sulfamoylacetylphenol; 2-Sulfamoylacetylphenol Glucuronide; simvastatin dihydroxy acid form; SN-38; SN38 glucuronide; sulfate; Spermidine; Sulfinpyrazone; Sulfinpyrazone Glucuronide; Sulfinpyrazone Sulfone; Sulfinpyrazone Sulfone Glucuronide; Sitagliptin; Sitagliptin M3 (Ether Glucuronide Conjugate Of A Hydroxylated Derivative); Sitagliptin M4 (N-Carbomyl Glucuronide Conjugate); Succinate; Sucrose; N-(2-Methyl-3-Chlorophenyl)-Anthranilic Acid; Taurine; taurocholate; taurochenodeoxycholate; Taurodeoxycholic acid; Troglitazone; Troglitazone Glucuronide; Thiamin; L-threonine; thiomethyl-sulphoxide-conjugate-acetaminophen; Tolfenamic Acid; Tolfenamic Acid 1A; Tolfenamic Acid 1B; Tolfenamic Acid 1X; Tolfenamic Acid 2; Tolfenamic Acid 2A; Tolfenamic Acid 3; Tolfenamic Acid 4; N-(2-Hydroxymethyl-3-Chlorophenyl)-Anthranilic Acid; N-(2-Hydroxymethyl-3-Chloro-4-Hydroxyphenyl)-Anthranilic Acid; N-(2-Formyl-3-Chlorophenyl) Anthranilic Acid; N-(2-Methyl-3- Chloro-4-Hydroxyphenyl)-Anthranilic Acid; Tolfenamic Acid M4A; N-(2-Methyl-3-Chloro-5-Hydroxyphenyl)-Anthranilic Acid; Tolfenamic Acid M5A; Tolfenamic Acid M5B; N-(2-Carboxy-3-Chlorophenyl)-Anthranilic Acid; N-(2-Methyl-3-Chloro-4-Metoxyphenyl)-Anthranilic Acid; Telmisartan; Telmisartan Glucuronide; thiomethyl-conjugate-acetaminophen; Tolcapone; Tolcapone N-Acetyl Amino Metabolite; Tolcapone N-Acetyl Amino Glucuronide; Tolcapone Amine Derivative; Tolcapone Amine Glucuronide; Tolcapone 3-Beta-D-Glucuronide; Tempol 1-O-Glucuronide And 4-O-Glucoside; Tempol 4-O-Glucoside; Tempol 4-O-Glucuronide; Tempol Hydroxylamine; Trehalose.
Boundary reactions, extracellular space, both ways: L-tryptophan; thiomethyl-sulphoxide-acetaminophen-glucuronide; L-tyrosine; uracil; Urea; L-valine; Xanthine; Zinc.

Genes: SAG0122_RS115320, WP_000221690.1, SAG0122_RS112420, SAG0122_RS112545, SAG0122_RS110755, SAG0122_RS110375, SAG0122_RS110975, WP_000351871.1, SAG0122_RS112425, SAG0122_RS118180, WP_000609586.1, SAG0122_RS111600, SAG0122_RS116620, SAG0122_RS113730, SAG0122_RS110650, dnaA, SAG0122_RS115315, SAG0122_RS113855, SAG0122_RS117250, WP_001884145.1, QOR44_RS03030, WP_000134064.1, SAG0122_RS114325, SAG0122_RS117675, WP_000246608.1, SAG0122_RS118175, SAG0122_RS114515, SAG0122_RS113990, WP_001152978.1, SAG0122_RS113025, SAG0122_RS117470, SAG0122_RS118435, SAG0122_RS118420, SAG0122_RS110570, SAG0122_RS118460, SAG0122_RS113340, SAG0122_RS116685, SAG0122_RS118580, SAG0122_RS114045, SAG0122_RS115265, SAG0122_RS115905, SAG0122_RS112165, SAG0122_RS115125, SAG0122_RS111995, SAG0122_RS114410, SAG0122_RS113735, WP_000163892.1, SAG0122_RS117505, SAG0122_RS116385, SAG0122_RS117465, SAG0122_RS113400, SAG0122_RS116410, SAG0122_RS112760, SAG0122_RS118415, SAG0122_RS111155, SAG0122_RS117495, SAG0122_RS114370, WP_000282851.1, SAG0122_RS115365, SAG0122_RS117475, SAG0122_RS114345, SAG0122_RS116125, SAG0122_RS111090, SAG0122_RS112750, SAG0122_RS111425, SAG0122_RS111085, SAG0122_RS115900, SAG0122_RS115480, SAG0122_RS111145, SAG0122_RS118390, SAG0122_RS111605, SAG0122_RS118475, SAG0122_RS110560, SAG0122_RS118570, SAG0122_RS110840, SAG0122_RS114800, SAG0122_RS117395, SAG0122_RS115915, SAG0122_RS118395, SAG0122_RS117500, SAG0122_RS117260, SAG0122_RS118430, SAG0122_RS115910, SAG0122_RS111870, SAG0122_RS115930, SAG0122_RS111875, SAG0122_RS116215, SAG0122_RS117480, SAG0122_RS112755, SAG0122_RS117490, SAG0122_RS118465, SAG0122_RS117485, SAG0122_RS111790, SAG0122_RS118410, SAG0122_RS111200, SAG0122_RS111595, SAG0122_RS118400, SAG0122_RS118070, SAG0122_RS116825, SAG0122_RS118440, SAG0122_RS117390, SAG0122_RS114605, SAG0122_RS117510, SAG0122_RS112990, SAG0122_RS111420, SAG0122_RS115140, SAG0122_RS118405, SAG0122_RS117975, SAG0122_RS116225, SAG0122_RS116230, SAG0122_RS117850, WP_000754611.1, SAG0122_RS118470, SAG0122_RS117245, WP_001884146.1, SAG0122_RS111220, SAG0122_RS113995, SAG0122_RS114010, SAG0122_RS111280, SAG0122_RS114015

Subsystem: Exchange/demand reaction